AGORA2 Enterococcus faecium E1620: Bile acid metabolism
Organism: Enterococcus faecium E1620
4 reactions and 3 genes.

reaction | equation | compartment | EC | gene rule | PMID
GCDCHOLBHSe: Glycochenodeoxycholate hydrolysis by bile salt hydrolase (EC 3.5.1.24) | glycochenodeoxycholate + H2O → chenodeoxycholate + Glycine + H+ | extracellular space | - | 1138904.3.174.peg or 1138904.3.227.peg or 1138904.3.893.peg | -
GCHOLBHSe: Glycocholate hydrolysis by bile salt hydrolase (EC 3.5.1.24) | glycocholate + H2O → Cholate + Glycine + H+ | extracellular space | - | 1138904.3.174.peg or 1138904.3.227.peg or 1138904.3.893.peg | -
TCDCHOLBHSe: Taurochenodeoxycholate hydrolysis by bile salt hydrolase (EC 3.5.1.24, EC 3.5.1.74) | H2O + taurochenodeoxycholate → chenodeoxycholate + H+ + Taurine | extracellular space | - | 1138904.3.174.peg or 1138904.3.227.peg or 1138904.3.893.peg | -
TCHOLBHSe: Taurocholate hydrolysis by bile salt hydrolase (EC 3.5.1.24) | H2O + taurocholate → Cholate + H+ + Taurine | extracellular space | - | 1138904.3.174.peg or 1138904.3.227.peg or 1138904.3.893.peg | -